Path2Models BMID000000142395: Glyoxylate and dicarboxylate metabolism
Organism: Lactobacillus salivarius (strain CECT 5713)
4 reactions and 3 genes.
The model assigns no subsystems; reactions are grouped by the KEGG pathway of their KEGG reaction, so a group may be only a fragment of its pathway. Arrows are two-way because the pipeline did not curate directions.

- H(+) + L-glutamine zwitterion + ADP + phosphate <=> NH4(+) + ATP + L-glutamate in the intracellular. L-Glutamate:ammonia ligase (ADP-forming) (EC 6.3.1.2), encoded by HN6_00501.
- H(+) + 3-phospho-D-glycerate + ADP <=> D-glycerate + ATP in the intracellular. ATP:(R)-glycerate 3-phosphotransferase (EC 2.7.1.31), encoded by HN6_01427.
- (6R)-5,10-methylenetetrahydrofolate + H2O + glycine <=> L-serine + (6S)-5,6,7,8-tetrahydrofolate in the intracellular. 5,10-Methylenetetrahydrofolate:glycine hydroxymethyltransferase (EC 2.1.2.1), encoded by HN6_00726.
- L-serine + glyoxylate <=> glycine + 3-hydroxypyruvate in the intracellular. L-Serine:glyoxylate aminotransferase (EC 2.6.1.45), encoded by HN6_00726.